AGORA2 Escherichia coli KTE83: Urea cycle
Organism: Escherichia coli KTE83
9 reactions and 17 genes.

1. N-acetylglutamate synthase (ACGS), EC 2.3.1.1
   Acetyl-CoA + L-glutamate → N-acetyl-L-glutamate(2-) + CoA + H+  (cytosol)
   Genes: 1182689.3.3239_1.peg
   MetaNetX MNXR30582

2. Acetylornithine deacetylase, reversible (ACODAr), EC 3.5.1.14, 3.5.1.16
   N(2)-acetyl-L-ornithine + H2O ⇌ Acetate + Ornithine  (cytosol)
   Genes: 1182689.3.1506_14.peg or 1182689.3.2034_10.peg or 1182689.3.3073_14.peg or 1182689.3.3891_8.peg
   MetaNetX MNXR30607

3. Glycine Amidinotransferase, Cytosolic (GLYAMDTRc), EC 2.1.4.1
   L-arginine + Glycine ⇌ guanidinoacetic acid + Ornithine  (cytosol)
   Genes: A1W1_RS17260 or A1W1_RS00105 or A1W1_RS08030 or A1W1_RS22050
   MetaNetX MNXR100312

4. ornithine carbamoyltransferase (OCBT), EC 2.1.3.3
   Carbamoyl phosphate + Ornithine ⇌ L-citrulline + H+ + phosphate  (cytosol)
   Genes: 1182689.3.4861_21.peg
   MetaNetX MNXR51003

5. Ornithine Decarboxylase (ORNDC), EC 4.1.1.17
   H+ + Ornithine → CO2 + Putrescine  (cytosol)
   Genes: (A1W1_RS05460 or WP_000839789.1) or (WP_001120720.1 or A1W1_RS06210)
   Rhea 22967; KEGG R00670; MetaNetX MNXR102209

6. Spermidine Synthase (SPMS), EC 2.5.1.16
   S-Adenosylmethioninamine + Putrescine → 5-Methylthioadenosine + H+ + Spermidine  (cytosol)
   Genes: A1W1_RS21515
   KEGG R01920; MetaNetX MNXR95860

7. N-acetyl-g-glutamyl-phosphate reductase (AGPR), EC 1.2.1.38
   2-acetamido-5-oxopentanoate + NADP+ + phosphate ⇌ N-acetyl-L-gamma-glutamyl phosphate(3-) + H+ + NADPH  (cytosol)
   Genes: 1182689.3.4564_5.peg
   MetaNetX MNXR571

8. L-Glutamate 5-Semialdehyde Dehydratase (Spontaneous) (G5SADs)
   L-Glutamate 5-semialdehyde → 1-Pyrroline-5-carboxylate + H2O + H+  (cytosol)
   Rhea 28237; KEGG R03314; MetaNetX MNXR99897

9. L-Glutamine:Pyruvate Aminotransferase (r0156), EC 2.6.1.15
   L-glutamine + Pyruvate → 2-oxoglutaramate + L-alanine  (cytosol)
   Genes: WP_000069243.1
   KEGG R00576; MetaNetX MNXR105309